AGORA2 Salmonella enterica subsp enterica serovar Typhi str CR0044: Nucleotide interconversion
Organism: Salmonella enterica subsp enterica serovar Typhi str CR0044
84 reactions and 68 genes.

reaction | equation | compartment | EC | gene rule | PMID
2,3-Cyclic UMP 3-nucleotidohydrolase | 2,3-cyclic UMP(1-) + Water → 3-UMP(2-) + proton | cytosol | 3.1.4.16 | WP_000589381.1 or Y3Y_RS0100840 | -
2,3-Cyclic CMP 3-nucleotidohydrolase | 2,3-Cyclic CMP + Water → 3-cmp + proton | cytosol | 3.1.4.16 | Y3Y_RS0100840 or WP_000589381.1 | -
2,3-Cyclic AMP 3-nucleotidohydrolase | 2,3-Cyclic AMP + Water → 3-AMP(2-) + proton | cytosol | 3.1.4.16 | WP_000589381.1 or Y3Y_RS0100840 | -
2,3-Cyclic GMP 3-nucleotidohydrolase | 2,3-Cyclic GMP + Water → 3-GMP + proton | cytosol | 3.1.4.16 | WP_000589381.1 or Y3Y_RS0100840 | -
Adenylate Kinase | AMP + ATP ⇌ 2 ADP | cytosol | 2.7.4.3 | 1176488.3.2340_17.peg | -
Adentylate Kinase (GTP) | AMP + GTP ⇌ ADP + GDP | cytosol | 2.7.4.10, 2.7.4.4 | 1176488.3.2340_17.peg | -
Adenylate Cyclase | ATP → 3,5-cyclic AMP(1-) + Diphosphate | cytosol | 4.6.1.1 | (WP_000281718.1 or Y3Y_RS0108695 or Y3Y_RS0121940) or (WP_000281718.1 or Y3Y_RS0108695 or Y3Y_RS0121940) | -
3, 5-Cyclic-Nucleotide Phosphodiesterase | 3,5-cyclic AMP(1-) + Water → AMP + proton | cytosol | 3.1.4.17, 3.1.4.53 | Y3Y_RS0104315 | -
ADPribose Diphosphatase | ADPribose + Water → AMP + 2 proton + alpha-D-Ribose 5-phosphate | cytosol | 3.6.1.13 | Y3Y_RS0104325 | -
AMP nucleosidase | AMP + Water → Adenine + alpha-D-Ribose 5-phosphate | cytosol | 3.2.2.4 | Y3Y_RS0120670 or WP_000428186.1 | -
Purine-Nucleoside Phosphorylase (Adenosine) | Adenosine + hydrogenphosphate ⇌ Adenine + alpha-D-Ribose 1-phosphate | cytosol | 2.4.2.1 | Y3Y_RS0123160 or Y3Y_RS0118105 or (WP_001119752.1 or WP_000224864.1) | -
Purine-Nucleoside Phosphorylase (Xanthosine) | hydrogenphosphate + xanthosine ⇌ alpha-D-Ribose 1-phosphate + Xanthine | cytosol | 2.4.2.-, 2.4.2.1 | Y3Y_RS0123160 or Y3Y_RS0118105 or (WP_000224864.1 or WP_001119752.1) | -
Ap4A hydrolase | P(1),P(4)-bis(5-adenosyl) tetraphosphate(4-) + Water → 2 ADP + 2 proton | cytosol | 3.6.1.41 | Y3Y_RS0110435 | -
3, 5-Bisphosphate Nucleotidase | Water + adenosine 3,5-bismonophosphate(4-) → AMP + hydrogenphosphate | cytosol | 3.1.3.7, 3.1.3.97 | Y3Y_RS0100845 | -
3,5-Cyclic-nucleotide 5-nucleotidohydrolase | 3,5-Cyclic nucleotide + Water ⇌ Nucleoside 5-phosphate | cytosol | - | Y3Y_RS0104315 | -
ATPcytidine 5-Phosphotransferase | ATP + Cytidine → ADP + CMP + proton | cytosol | 2.7.1.213, 2.7.1.48 | Y3Y_RS0117270 or WP_000132082.1 or (WP_001763972.1 or Y3Y_RS0112730) | -
cytidine kinase (GTP) | Cytidine + GTP → CMP + GDP + proton | cytosol | 2.7.1.213, 2.7.1.48 | Y3Y_RS0117270 or WP_000132082.1 or (WP_001763972.1 or Y3Y_RS0112730) | -
Cytidylate Kinase (CMP) | ATP + CMP ⇌ ADP + CDP | cytosol | 2.7.4.14, 2.7.4.25 | WP_000125007.1 or Y3Y_RS0115830 | -
adenylate kinase (CTP) | AMP + CTP ⇌ ADP + CDP | cytosol | - | 1176488.3.2340_17.peg | -
Nucleoside-Diphosphate Kinase (ATP:CDP) | ATP + CDP ⇌ ADP + CTP | cytosol | 2.7.4.6 | Y3Y_RS0107915 or WP_000963846.1 | -
dCTP deaminase | CTP + Water + proton → Ammonium + UTP | cytosol | 3.5.4.13 | WP_001234783.1 or Y3Y_RS0117275 | -
CTP Synthase (NH3) | ATP + Ammonium + UTP → ADP + CTP + 2 proton + hydrogenphosphate | cytosol | 6.3.4.2 | Y3Y_RS0112895 or (WP_000207645.1 or Y3Y_RS0113520) | -
ribonucleoside-triphosphate reductase (CTP) | CTP + Reduced thioredoxin → dCTP + Water + Oxidized thioredoxin | cytosol | 1.17.4.2 | Y3Y_RS0123835 | -
adenylate kinase (dCTP) | AMP + dCTP ⇌ ADP + dCDP | cytosol | - | 1176488.3.2340_17.peg | -
Cytidylate Kinase (dCMP) | ATP + dCMP ⇌ ADP + dCDP | cytosol | 2.7.4.13, 2.7.4.14, 2.7.4.25 | WP_000125007.1 or Y3Y_RS0115830 | -
Nucleoside-Diphosphate Kinase (ATP:dCDP) | ATP + dCDP ⇌ ADP + dCTP | cytosol | 2.7.4.6 | Y3Y_RS0107915 or WP_000963846.1 | -
dCTP deaminase | dCTP + Water + proton → dUTP + Ammonium | cytosol | 3.5.4.13 | Y3Y_RS0117275 or WP_001234783.1 | -
adenylate kinase (dUTP) | AMP + dUTP ⇌ ADP + dUDP | cytosol | - | 1176488.3.2340_17.peg | -
Nucleoside-Diphosphate Kinase (ATP:dUDP) | ATP + dUDP ⇌ ADP + dUTP | cytosol | 2.7.4.6 | Y3Y_RS0107915 or WP_000963846.1 | -
ATP:dUMP Phosphotransferase | ATP + dUMP ⇌ ADP + dUDP | cytosol | 3.2.1.18 | WP_000046966.1 or Y3Y_RS0100350 | -
UTPcytidine 5-phosphotransferase | Cytidine + UTP → CMP + proton + UDP | cytosol | 2.7.1.48 | Y3Y_RS0117270 or WP_000132082.1 or (Y3Y_RS0112730 or WP_001763972.1) | -
Nucleoside-Diphosphate Kinase (ATP:UDP) | ATP + UDP ⇌ ADP + UTP | cytosol | 2.7.4.6 | 1176488.3.1622_16.peg | -
ribonucleoside-triphosphate reductase (UTP) | Reduced thioredoxin + UTP → dUTP + Water + Oxidized thioredoxin | cytosol | 1.17.4.2 | Y3Y_RS0123835 | -
Uridine triphosphate:AMP phosphotransferase | AMP + UTP ⇌ ADP + UDP | cytosol | 2.7.4.10 | 1176488.3.2340_17.peg | -
Ribonucleoside-Diphosphate Reductase (CDP) | CDP + Reduced thioredoxin → dCDP + Water + Oxidized thioredoxin | cytosol | 1.17.4.1 | Y3Y_RS0112550 or (Y3Y_RS0121375 and Y3Y_RS0121385 and Y3Y_RS0121380) or Y3Y_RS0112555 | -
Deoxyguanylate Kinase (dGMP:ATP) | ATP + dGMP ⇌ ADP + dGDP | cytosol | 2.7.4.12, 2.7.4.13, 2.7.4.8 | (Y3Y_RS0100350 or WP_000046966.1) or (WP_000046966.1 or Y3Y_RS0100350) | -
adenylate kinase (dGTP) | AMP + dGTP ⇌ ADP + dGDP | cytosol | - | 1176488.3.2340_17.peg | -
Nucleoside-Diphosphate Kinase (ATP:dGDP) | ATP + dGDP ⇌ ADP + dGTP | cytosol | 2.7.4.6 | Y3Y_RS0107915 or WP_000963846.1 | -
Nucleoside triphosphate tripolyhydrolase | dGTP + Water → Deoxyguanosine + triphosphate(5-) | cytosol | 3.1.5.1 | WP_000146450.1 | -
adenylate kinase (Inorganic triphosphate) | AMP + triphosphate(5-) ⇌ ADP + Diphosphate | cytosol | 2.7.4.3 | WP_001220237.1 or Y3Y_RS0111400 | -
Deoxyuridine Kinase (ATP:Deoxyuridine) | ATP + Deoxyuridine → ADP + dUMP + proton | cytosol | 2.7.1.145, 2.7.1.21 | (WP_000068097.1 or Y3Y_RS0114170) or WP_001173663.1 | -
Thymidylate Synthase | dUMP + 5,10-Methylenetetrahydrofolate → 7,8-Dihydrofolate + dTMP | cytosol | 2.1.1.45 | 1176488.3.1673_20.peg | -
DTMP Kinase | ATP + dTMP → ADP + dTDP | cytosol | 2.7.4.12, 2.7.4.13, 2.7.4.9 | WP_000535399.1 or Y3Y_RS0115795 | -
adenylate kinase (dTTP) | AMP + dTTP ⇌ ADP + dTDP | cytosol | - | 1176488.3.2340_17.peg | -
Nucleoside-Diphosphate Kinase (ATP:dTDP) | ATP + dTDP ⇌ ADP + dTTP | cytosol | 2.7.4.6 | Y3Y_RS0107915 or WP_000963846.1 | -
Deoxyuridine Phosphorylase | Deoxyuridine + hydrogenphosphate ⇌ 2-Deoxy-D-ribose 1-phosphate + uracil | cytosol | 2.4.2.1, 2.4.2.2, 2.4.2.3, 2.4.2.4 | Y3Y_RS0123160 or (WP_001119752.1 or WP_000224864.1) | -
guanosine-5-triphosphate,3-diphosphate diphosphatase | Guanosine 3-diphosphate 5-triphosphate + Water → proton + hydrogenphosphate + Guanosine 3,5-bis(diphosphate) | cytosol | 3.6.1.40 | WP_001089447.1 or Y3Y_RS0121815 | -
guanosine-3,5-bis(diphosphate) 3-diphosphatase | Water + Guanosine 3,5-bis(diphosphate) → GDP + Diphosphate | cytosol | 3.1.7.2 | Y3Y_RS0100340 or Y3Y_RS0112830 or WP_000280498.1 | -
Inosine hydrolase | Water + Inosine → Hypoxanthine + D-ribose | cytosol | 3.2.2.8 | Y3Y_RS0122770 | -
Nucleoside-Diphosphate Kinase (ATP:GDP) | ATP + GDP ⇌ ADP + GTP | cytosol | 2.7.4.6 | Y3Y_RS0107915 or WP_000963846.1 | -
Nucleoside-Diphosphate Kinase (ATP:DIDP) | ATP + dIDP ⇌ ADP + dITP(4-) | cytosol | 2.7.4.6 | WP_000963846.1 | -
ATP:nucleoside-phosphate phosphotransferase | ATP + Nucleoside phosphate ⇌ ADP + Nucleoside diphosphate | cytosol | - | WP_000046966.1 or Y3Y_RS0100350 | -
5-Nucleotidase (dAMP) | dAMP(2-) + Water → 2-deoxyadenosine + hydrogenphosphate | cytosol | 3.1.3.5, 3.1.3.89 | Y3Y_RS0105425 or Y3Y_RS0122860 | -
Deoxyadenosine Deaminase | 2-deoxyadenosine + Water + proton → Deoxyinosine + Ammonium | cytosol | 3.5.4.4 | WP_000565566.1 or Y3Y_RS0117875 | -
5-Nucleotidase (AMP) | AMP + Water → Adenosine + hydrogenphosphate | cytosol | 3.1.3.5 | Y3Y_RS0122860 or Y3Y_RS0105425 | -
Adenosine Kinase | Adenosine + ATP → ADP + AMP + proton | cytosol | 2.7.1.20, 2.7.1.74 | WP_001270913.1 or Y3Y_RS0106620 | -
5-Nucleotidase (dGMP) | dGMP + Water → Deoxyguanosine + hydrogenphosphate | cytosol | 3.1.3.5, 3.1.3.89 | Y3Y_RS0122860 or Y3Y_RS0105425 | -
3, 5-Cyclic-Nucleotide Phosphodiesterase | 3,5-cyclic GMP(1-) + Water → GMP + proton | cytosol | 3.1.4.17, 3.1.4.35 | Y3Y_RS0104315 | -
Guanylate Kinase (GMP:ATP) | ATP + GMP ⇌ ADP + GDP | cytosol | 2.7.4.8 | (Y3Y_RS0100350 or WP_000046966.1) or (WP_000046966.1 or Y3Y_RS0100350) | -
guanylate kinase (GMPdATP) | dATP + GMP ⇌ dADP + GDP | cytosol | 2.7.4.8 | Y3Y_RS0100350 or WP_000046966.1 | -
adenylate kinase (dATP) | AMP + dATP ⇌ ADP + dADP | cytosol | - | 1176488.3.2340_17.peg | -
Nucleoside-Diphosphate Kinase (ATP:dADP) | ATP + dADP ⇌ ADP + dATP | cytosol | 2.7.4.6 | Y3Y_RS0107915 or WP_000963846.1 | -
ATP:AMP Phosphotransferase Ec:2.7.4.11 | ATP + dAMP(2-) ⇌ ADP + dADP | cytosol | 2.7.4.11 | Y3Y_RS0111400 or WP_001220237.1 | -
GMP Reductase | GMP + 2 proton + Nicotinamide adenine dinucleotide phosphate - reduced → IMP + Nicotinamide adenine dinucleotide phosphate + Ammonium | cytosol | 1.7.1.7 | 1176488.3.1348.peg | -
Adenylosuccinate Synthase | L-aspartate + GTP + IMP → N6-(1,2-Dicarboxyethyl)-AMP + GDP + 2 proton + hydrogenphosphate | cytosol | 6.3.4.4 | 1176488.3.139.peg | -
IMP Dehydrogenase | Water + IMP + Nicotinamide adenine dinucleotide → proton + Nicotinamide adenine dinucleotide - reduced + Xanthosine 5-phosphate | cytosol | 1.1.1.205 | 1176488.3.3289_19.peg | -
GMP Synthase | ATP + L-glutamine + Water + Xanthosine 5-phosphate → AMP + L-glutamate + GMP + 2 proton + Diphosphate | cytosol | 6.3.5.2 | 1176488.3.3290_17.peg | -
5-Nucleotidase (GMP) | GMP + Water → Guanosine + hydrogenphosphate | cytosol | 3.1.3.5 | Y3Y_RS0105425 or Y3Y_RS0122860 | -
Guanosine ribohydrolase | Guanosine + Water → Guanine + D-ribose | cytosol | 3.2.2.1 | Y3Y_RS0122770 | -
guanosine kinase | ATP + Guanosine → ADP + GMP + proton | cytosol | 2.7.1.73 | Y3Y_RS0111385 | -
Guanosine Aminohydrolase | Guanosine + Water + proton ⇌ Ammonium + xanthosine | cytosol | 3.5.4.15 | Y3Y_RS0109645 | -
Xanthosine hydrolase | Water + xanthosine → D-ribose + Xanthine | cytosol | 3.2.2.8 | Y3Y_RS0122770 | -
5-Nucleotidase (XMP) | Water + Xanthosine 5-phosphate → hydrogenphosphate + xanthosine | cytosol | 3.1.3.5 | Y3Y_RS0105425 or Y3Y_RS0122860 | -
Ribonucleoside-Diphosphate Reductase (ADP) | ADP + Reduced thioredoxin → dADP + Water + Oxidized thioredoxin | cytosol | 1.17.4.1 | Y3Y_RS0112550 or (Y3Y_RS0121380 and Y3Y_RS0121375 and Y3Y_RS0121385) or Y3Y_RS0112555 | -
Ribonucleoside-Diphosphate Reductase (GDP) | GDP + Reduced thioredoxin → dGDP + Water + Oxidized thioredoxin | cytosol | 1.17.4.1 | Y3Y_RS0112550 or (Y3Y_RS0121380 and Y3Y_RS0121375 and Y3Y_RS0121385) or Y3Y_RS0112555 | -
Ribonucleoside-Diphosphate Reductase (UDP) | Reduced thioredoxin + UDP → dUDP + Water + Oxidized thioredoxin | cytosol | 1.17.4.1 | Y3Y_RS0112550 or (Y3Y_RS0121380 and Y3Y_RS0121375 and Y3Y_RS0121385) or Y3Y_RS0112555 | -
ribonucleoside-triphosphate reductase (ATP) | ATP + Reduced thioredoxin → dATP + Water + Oxidized thioredoxin | cytosol | 1.17.4.2 | Y3Y_RS0123835 | -
ribonucleoside-triphosphate reductase (GTP) | GTP + Reduced thioredoxin → dGTP + Water + Oxidized thioredoxin | cytosol | 1.17.4.2 | Y3Y_RS0123835 | -
Sulfate Adenylyltransferase | ATP + proton + sulfate → 5-adenylyl sulfate(2-) + Diphosphate | cytosol | 2.7.7.4 | 1176488.3.2663_10.peg or 1176488.3.2664_9.peg | -
Adenylyl-Sulfate Kinase | 5-adenylyl sulfate(2-) + ATP → ADP + proton + Phosphoadenosine phosphosulfate | cytosol | 2.7.1.25 | 1176488.3.2665.peg | -
Thymidine Kinase (ATP:Thymidine) | ATP + Thymidine → ADP + dTMP + proton | cytosol | 2.7.1.145, 2.7.1.21 | (Y3Y_RS0114170 or WP_000068097.1) or WP_001173663.1 | -
UMP Kinase | ATP + UMP ⇌ ADP + UDP | cytosol | 2.7.4.14, 2.7.4.22, 2.7.4.4 | (Y3Y_RS0111400 or WP_001220237.1) or (WP_000046966.1 or Y3Y_RS0100350) | -
ITPcytidine 5-phosphotransferase | Cytidine + ITP(3-) → CMP + proton + IDP(3-) | cytosol | 2.7.4.14 | (WP_000125007.1 or Y3Y_RS0115830) or (WP_001763972.1 or Y3Y_RS0112730) | -
Nucleoside-Diphosphate Kinase (ATP:IDP) | ATP + IDP(3-) ⇌ ADP + ITP(3-) | cytosol | 2.7.4.6 | Y3Y_RS0107915 or WP_000963846.1 | -

Genes: WP_000589381.1, Y3Y_RS0100840, 1176488.3.2340_17.peg, WP_001220237.1, Y3Y_RS0111400, WP_000281718.1, Y3Y_RS0108695, Y3Y_RS0121940, WP_001270913.1, Y3Y_RS0106620, Y3Y_RS0104325, 1176488.3.2665.peg, 1176488.3.139.peg, Y3Y_RS0120670, WP_000428186.1, Y3Y_RS0110435, Y3Y_RS0100845, Y3Y_RS0104315, Y3Y_RS0112895, WP_000207645.1, Y3Y_RS0113520, Y3Y_RS0117270, WP_000132082.1, WP_001763972.1, Y3Y_RS0112730, WP_000125007.1, Y3Y_RS0115830, WP_000565566.1, Y3Y_RS0117875, Y3Y_RS0117275, WP_001234783.1, Y3Y_RS0100350, WP_000046966.1, WP_000535399.1, Y3Y_RS0115795, WP_000068097.1, Y3Y_RS0114170, WP_001173663.1, Y3Y_RS0123160, WP_001119752.1, WP_000224864.1, 1176488.3.1348.peg, 1176488.3.3290_17.peg, Y3Y_RS0122770, Y3Y_RS0111385, WP_001089447.1, Y3Y_RS0121815, 1176488.3.3289_19.peg, Y3Y_RS0107915, WP_000963846.1, 1176488.3.1622_16.peg, Y3Y_RS0105425, Y3Y_RS0122860, WP_000146450.1, Y3Y_RS0100340, Y3Y_RS0112830, WP_000280498.1, Y3Y_RS0118105, Y3Y_RS0112550, Y3Y_RS0121380, Y3Y_RS0121375, Y3Y_RS0121385, Y3Y_RS0112555, Y3Y_RS0123835, 1176488.3.2663_10.peg, 1176488.3.2664_9.peg, 1176488.3.1673_20.peg, Y3Y_RS0109645